KBase model GCF_000517425.1: Transport
Organism: Sodalis praecaptivus
80 reactions and 123 genes.
The model file names no subsystems; reactions are grouped by the subsystem or pathway that their identifiers have in BiGG, VMH, KEGG or MetaCyc, so a group may be only a fragment of its pathway.

- H+ [extracellular space] + Fumarate [extracellular space] <=> H+ [cytosol] + Fumarate [cytosol]. Transport of dicarboxylates, extracellular (EC 2.A.56.-.-), encoded by SANT_RS21955 and SANT_RS11915.
- Succinate [extracellular space] + H+ [extracellular space] <=> Succinate [cytosol] + H+ [cytosol]. Transport of succinate, extracellular (EC 2.A.56.-.-), encoded by SANT_RS21955 and SANT_RS11915.
- H2O [cytosol] + ATP [cytosol] + L-methionine R-oxide [extracellular space] => ADP [cytosol] + Phosphate [cytosol] + H+ [cytosol] + L-methionine R-oxide [cytosol]. L-methionine R-oxide transport via ABC system, encoded by SANT_RS04630 and SANT_RS21660 and SANT_RS21665 and SANT_RS04635.
- H2O [cytosol] + ATP [cytosol] + Pb [cytosol] => ADP [cytosol] + Phosphate [cytosol] + H+ [cytosol] + Pb [extracellular space]. Lead (Pb+2) ABC transporter, encoded by SANT_RS05050.
- Glycine [extracellular space] + H+ [extracellular space] <=> Glycine [cytosol] + H+ [cytosol]. glycine transport in/out via proton symport (EC 2.A.3.1.-), encoded by SANT_RS11595 or SANT_RS17385.
- H2O [cytosol] + ATP [cytosol] + L-alanylglycine [extracellular space] => ADP [cytosol] + Phosphate [cytosol] + H+ [cytosol] + L-alanylglycine [cytosol]. oligopeptide-transporting ATPase (EC 3.6.3.23, 3.A.1.5.-), encoded by (SANT_RS20580 and SANT_RS09300 and SANT_RS22485 and SANT_RS11955) or (SANT_RS09290 and SANT_RS07070 and SANT_RS20730) or (SANT_RS11950 and SANT_RS09295 and SANT_RS03505) or (SANT_RS22465 and SANT_RS15805 and SANT_RS21670 and SANT_RS11925 and SANT_RS13670 and SANT_RS11930 and SANT_RS09810 and SANT_RS00810) or (SANT_RS03480 and SANT_RS20615 and SANT_RS03510 and SANT_RS21755 and SANT_RS20715 and SANT_RS09280).
- H2O [cytosol] + ATP [cytosol] + ala-L-Thr-L [extracellular space] => ADP [cytosol] + Phosphate [cytosol] + H+ [cytosol] + ala-L-Thr-L [cytosol]. Dipeptide transport via ABC system (ala-thr) (EC 3.A.1.5.-), encoded by (SANT_RS20580 and SANT_RS09300 and SANT_RS22485 and SANT_RS11955) or (SANT_RS09290 and SANT_RS07070 and SANT_RS20730) or (SANT_RS11950 and SANT_RS03505 and SANT_RS09295) or (SANT_RS22465 and SANT_RS15805 and SANT_RS21670 and SANT_RS11925 and SANT_RS13670 and SANT_RS11930 and SANT_RS09810 and SANT_RS00810) or (SANT_RS03480 and SANT_RS03510 and SANT_RS20615 and SANT_RS21755 and SANT_RS20715 and SANT_RS09280).
- PPi [cytosol] + H+ [cytosol] => PPi [extracellular space] + H+ [extracellular space]. phosphate ABC transporter permease protein, encoded by SANT_RS01010.
- H2O [cytosol] + ATP [cytosol] + ala-L-glu-L [extracellular space] => ADP [cytosol] + Phosphate [cytosol] + H+ [cytosol] + ala-L-glu-L [cytosol]. Dipeptide transport via ABC system (ala-glu) (EC 3.A.1.5.-), encoded by (SANT_RS20580 and SANT_RS22485 and SANT_RS09300 and SANT_RS11955) or (SANT_RS09290 and SANT_RS07070 and SANT_RS20730) or (SANT_RS03505 and SANT_RS09295 and SANT_RS11950) or (SANT_RS22465 and SANT_RS15805 and SANT_RS21670 and SANT_RS11925 and SANT_RS11930 and SANT_RS13670 and SANT_RS09810 and SANT_RS00810) or (SANT_RS03480 and SANT_RS03510 and SANT_RS20615 and SANT_RS21755 and SANT_RS20715 and SANT_RS09280).
- Phosphoenolpyruvate [cytosol] + Salicin [extracellular space] <=> Pyruvate [cytosol] + Salicin-6P [cytosol]. salicin transport via PEP:Pyr PTS, encoded by SANT_RS06235 and SANT_RS00270.
- H+ [extracellular space] + L-Leucine [extracellular space] <=> H+ [cytosol] + L-Leucine [cytosol]. Branched chain amino acid:H+ symporter (Leucine), encoded by SANT_RS15500.
- H2O [cytosol] + ATP [cytosol] + Cys-Gly [extracellular space] => ADP [cytosol] + Phosphate [cytosol] + H+ [cytosol] + Cys-Gly [cytosol]. oligopeptide-transporting ATPase (EC 3.6.3.23, 3.A.1.5.-), encoded by (SANT_RS20580 and SANT_RS22485 and SANT_RS09300 and SANT_RS11955) or (SANT_RS09290 and SANT_RS07070 and SANT_RS20730) or (SANT_RS11950 and SANT_RS09295 and SANT_RS03505) or (SANT_RS22465 and SANT_RS15805 and SANT_RS21670 and SANT_RS11925 and SANT_RS13670 and SANT_RS11930 and SANT_RS09810 and SANT_RS00810) or (SANT_RS03480 and SANT_RS03510 and SANT_RS20615 and SANT_RS21755 and SANT_RS20715 and SANT_RS09280).
- NH3 [extracellular space] <=> NH3 [cytosol]. Ammonia transport via diffusion, encoded by SANT_RS15260.
- H2O [cytosol] + ATP [cytosol] + Ni2+ [extracellular space] => ADP [cytosol] + Phosphate [cytosol] + H+ [cytosol] + Ni2+ [cytosol]. nickel transport via ABC system (EC 3.6.3.24, 7.2.2.i), encoded by SANT_RS01985.
- H2O [cytosol] + ATP [cytosol] + hexanesulfonate [extracellular space] => ADP [cytosol] + Phosphate [cytosol] + H+ [cytosol] + hexanesulfonate [cytosol]. hexanesulfonate transport via ABC system, encoded by SANT_RS02660 and SANT_RS11655 and SANT_RS11660 and SANT_RS02665 and SANT_RS07975 and SANT_RS19685 and SANT_RS22245.
- H2O [cytosol] + ATP [cytosol] + Gly-Met [extracellular space] => ADP [cytosol] + Phosphate [cytosol] + H+ [cytosol] + Gly-Met [cytosol]. oligopeptide-transporting ATPase (EC 3.6.3.23, 3.A.1.5.-), encoded by (SANT_RS20580 and SANT_RS09300 and SANT_RS22485 and SANT_RS11955) or (SANT_RS09290 and SANT_RS07070 and SANT_RS20730) or (SANT_RS11950 and SANT_RS09295 and SANT_RS03505) or (SANT_RS22465 and SANT_RS15805 and SANT_RS21670 and SANT_RS11925 and SANT_RS11930 and SANT_RS13670 and SANT_RS09810 and SANT_RS00810) or (SANT_RS03480 and SANT_RS03510 and SANT_RS20615 and SANT_RS21755 and SANT_RS20715 and SANT_RS09280).
- H+ [extracellular space] + GABA [extracellular space] <=> H+ [cytosol] + GABA [cytosol]. Proline-specific permease, encoded by SANT_RS19230.
- 0.5 O2 [cytosol] + 2.5 H+ [cytosol] + Ubiquinol-8 [cytosol] => H2O [cytosol] + 2.5 H+ [extracellular space] + Ubiquinone-8 [cytosol]. cytochrome oxidase bo3 (ubiquinol-8: 2.5 protons), encoded by SANT_RS15340 or SANT_RS15350 or SANT_RS15355 or SANT_RS15345 or (SANT_RS14125 and SANT_RS14130) or SANT_RS14170 or SANT_RS13495.
- H2O [cytosol] + ATP [cytosol] + ala-L-asp-L [extracellular space] => ADP [cytosol] + Phosphate [cytosol] + H+ [cytosol] + ala-L-asp-L [cytosol]. oligopeptide-transporting ATPase (EC 3.6.3.23, 3.A.1.5.-), encoded by (SANT_RS22485 and SANT_RS20580 and SANT_RS09300 and SANT_RS11955) or (SANT_RS09290 and SANT_RS07070 and SANT_RS20730) or (SANT_RS03505 and SANT_RS09295 and SANT_RS11950) or (SANT_RS22465 and SANT_RS15805 and SANT_RS21670 and SANT_RS11925 and SANT_RS11930 and SANT_RS13670 and SANT_RS09810 and SANT_RS00810) or (SANT_RS03480 and SANT_RS03510 and SANT_RS20615 and SANT_RS21755 and SANT_RS20715 and SANT_RS09280).
- H+ [extracellular space] + L-Isoleucine [extracellular space] <=> H+ [cytosol] + L-Isoleucine [cytosol]. Branched chain amino acid:H+ symporter (Isoleucine), encoded by SANT_RS15500.
- H2O [cytosol] + ATP [cytosol] + Gly-Phe [extracellular space] => ADP [cytosol] + Phosphate [cytosol] + H+ [cytosol] + Gly-Phe [cytosol]. Gly-Phe ABC transporters (EC 3.A.1.5.-), encoded by (SANT_RS22485 and SANT_RS20580 and SANT_RS09300 and SANT_RS11955) or (SANT_RS09290 and SANT_RS07070 and SANT_RS20730) or (SANT_RS11950 and SANT_RS03505 and SANT_RS09295) or (SANT_RS22465 and SANT_RS15805 and SANT_RS21670 and SANT_RS11925 and SANT_RS13670 and SANT_RS11930 and SANT_RS09810 and SANT_RS00810) or (SANT_RS03480 and SANT_RS03510 and SANT_RS20615 and SANT_RS21755 and SANT_RS20715 and SANT_RS09280).
- H+ [extracellular space] + D-Serine [extracellular space] <=> H+ [cytosol] + D-Serine [cytosol]. D-serine transport via proton symport (EC 2.A.3.1.-), encoded by SANT_RS11595.
- L-Serine [extracellular space] + H+ [extracellular space] <=> L-Serine [cytosol] + H+ [cytosol]. SERt2 (EC 2.A.42.-.-), encoded by SANT_RS11595 or SANT_RS13635.
- H2O [cytosol] + ATP [cytosol] + Ferrichrome [extracellular space] => ADP [cytosol] + Phosphate [cytosol] + H+ [cytosol] + Ferrichrome [cytosol]. ferrichrome transport via ABC system, encoded by SANT_RS09930 and SANT_RS16780 and SANT_RS16790 and SANT_RS16785.
- L-Aspartate [extracellular space] + H+ [extracellular space] <=> L-Aspartate [cytosol] + H+ [cytosol]. Aspartate-H+ symport, encoded by SANT_RS19620.
- L-Alanine [extracellular space] + H+ [extracellular space] <=> L-Alanine [cytosol] + H+ [cytosol]. L-alanine transport in via proton symport, encoded by SANT_RS17385.
- H2O [cytosol] + ATP [cytosol] + Gly-Cys [extracellular space] => ADP [cytosol] + Phosphate [cytosol] + H+ [cytosol] + Gly-Cys [cytosol]. Gly-Cys ABC transporters (EC 3.A.1.5.-), encoded by (SANT_RS20580 and SANT_RS22485 and SANT_RS09300 and SANT_RS11955) or (SANT_RS09290 and SANT_RS07070 and SANT_RS20730) or (SANT_RS03505 and SANT_RS09295 and SANT_RS11950) or (SANT_RS22465 and SANT_RS15805 and SANT_RS21670 and SANT_RS11925 and SANT_RS11930 and SANT_RS13670 and SANT_RS09810 and SANT_RS00810) or (SANT_RS03480 and SANT_RS20615 and SANT_RS03510 and SANT_RS21755 and SANT_RS20715 and SANT_RS09280).
- H+ [extracellular space] + XAN [extracellular space] <=> H+ [cytosol] + XAN [cytosol]. Xanthine ion-coupled transport (EC 2.A.40.-.-), encoded by SANT_RS20775.
- H2O [cytosol] + ATP [cytosol] + Gly-Gln [extracellular space] => ADP [cytosol] + Phosphate [cytosol] + H+ [cytosol] + Gly-Gln [cytosol]. oligopeptide-transporting ATPase (EC 3.6.3.23, 3.A.1.5.-), encoded by (SANT_RS20580 and SANT_RS09300 and SANT_RS22485 and SANT_RS11955) or (SANT_RS09290 and SANT_RS07070 and SANT_RS20730) or (SANT_RS11950 and SANT_RS09295 and SANT_RS03505) or (SANT_RS22465 and SANT_RS15805 and SANT_RS21670 and SANT_RS11925 and SANT_RS11930 and SANT_RS13670 and SANT_RS09810 and SANT_RS00810) or (SANT_RS03480 and SANT_RS20615 and SANT_RS03510 and SANT_RS21755 and SANT_RS20715 and SANT_RS09280).
- H+ [extracellular space] + Allantoin [extracellular space] <=> H+ [cytosol] + Allantoin [cytosol]. allantoin transport in via proton symport, encoded by SANT_RS00955 and SANT_RS09835 and SANT_RS00840 and SANT_RS09970.
- H2O [cytosol] + ATP [cytosol] + 2 Citrate [extracellular space] + fe3 [extracellular space] => ADP [cytosol] + Phosphate [cytosol] + H+ [cytosol] + 2 Citrate [cytosol] + fe3 [cytosol]. iron (III) dicitrate transport via ABC system, encoded by SANT_RS07155 or SANT_RS12040.
- H2O [cytosol] + ATP [cytosol] + Vitamin B12r [extracellular space] => ADP [cytosol] + Phosphate [cytosol] + H+ [cytosol] + Vitamin B12r [cytosol]. ATP phosphohydrolase (vitamin B12-importing) (EC 3.6.3.33), encoded by SANT_RS10500 and SANT_RS16755 and SANT_RS10510.
- H+ [extracellular space] + D-Alanine [extracellular space] <=> H+ [cytosol] + D-Alanine [cytosol]. D-alanine transport via proton symport (EC 2.A.3.1.-), encoded by SANT_RS11595 or SANT_RS11595.
- H+ [extracellular space] + Cytosine [extracellular space] <=> H+ [cytosol] + Cytosine [cytosol]. cytosine transport in via proton symport, encoded by SANT_RS21205 or (SANT_RS00955 and SANT_RS09835 and SANT_RS00840 and SANT_RS09970).
- H+ [extracellular space] + D-Galactonate [extracellular space] <=> H+ [cytosol] + D-Galactonate [cytosol]. D-galactonate transport via proton symport, reversible, encoded by SANT_RS00430 and SANT_RS08180 and SANT_RS00170 and SANT_RS11295 and SANT_RS17225.
- H+ [extracellular space] + Thiamin [extracellular space] <=> H+ [cytosol] + Thiamin [cytosol]. Thiamine transporter, encoded by SANT_RS00955 and SANT_RS09835 and SANT_RS00840 and SANT_RS09970.
- H2O [cytosol] + ATP [cytosol] + Thyminose [extracellular space] => ADP [cytosol] + Phosphate [cytosol] + H+ [cytosol] + Thyminose [cytosol]. monosaccharide-transporting ATPase (EC 3.6.3.17), encoded by SANT_RS19035 and SANT_RS06270 and SANT_RS21490 and SANT_RS12210 and SANT_RS21495 and SANT_RS12215 and SANT_RS21505 and SANT_RS15870 and SANT_RS06280 and SANT_RS19040 and SANT_RS11745 and SANT_RS01045 and SANT_RS15865.
- Arsenate [cytosol] => Arsenate [extracellular space]. Arsenate transporter, encoded by SANT_RS00150.
- Phosphate [cytosol] + H+ [cytosol] => Phosphate [extracellular space] + H+ [extracellular space]. Inorganic phosphate transporter (EC 2.A.20.-.-), encoded by SANT_RS01010.
- Zn2+ [cytosol] + H+ [extracellular space] + K+ [extracellular space] <=> Zn2+ [extracellular space] + H+ [cytosol] + K+ [cytosol]. ZN2t4, encoded by SANT_RS14055.
- L-Tryptophan [extracellular space] + H+ [extracellular space] <=> L-Tryptophan [cytosol] + H+ [cytosol]. L-tryptophan transport in via proton symport (EC 2.A.3.1.-), encoded by SANT_RS17000.
- H2O [cytosol] + ATP [cytosol] + Gly-Tyr [extracellular space] => ADP [cytosol] + Phosphate [cytosol] + H+ [cytosol] + Gly-Tyr [cytosol]. Gly-Try ABC transporters (EC 3.A.1.5.-), encoded by (SANT_RS20580 and SANT_RS22485 and SANT_RS09300 and SANT_RS11955) or (SANT_RS09290 and SANT_RS07070 and SANT_RS20730) or (SANT_RS11950 and SANT_RS03505 and SANT_RS09295) or (SANT_RS22465 and SANT_RS15805 and SANT_RS21670 and SANT_RS11925 and SANT_RS13670 and SANT_RS11930 and SANT_RS09810 and SANT_RS00810) or (SANT_RS03480 and SANT_RS03510 and SANT_RS20615 and SANT_RS21755 and SANT_RS20715 and SANT_RS09280).
- H+ [cytosol] + Na+ [extracellular space] <=> H+ [extracellular space] + Na+ [cytosol]. Proton sodium antiport, encoded by SANT_RS17355.
- H+ [extracellular space] + D-Glucarate [extracellular space] <=> H+ [cytosol] + D-Glucarate [cytosol]. D-glucarate transport via proton symport, reversible (EC 2.A.3.1.-), encoded by (SANT_RS16730 and SANT_RS11505 and SANT_RS10875 and SANT_RS16700) or SANT_RS16700.
- Co2+ [cytosol] <=> Co2+ [extracellular space]. cobalt transport in/out via permease (no H+), encoded by SANT_RS01695 and SANT_RS09650.
- H2O [cytosol] + ATP [cytosol] + L-Methionine S-oxide [extracellular space] => ADP [cytosol] + Phosphate [cytosol] + H+ [cytosol] + L-Methionine S-oxide [cytosol]. L-methionine S-oxide transport via ABC system, encoded by SANT_RS04630 and SANT_RS21660 and SANT_RS21665 and SANT_RS04635.
- Cl- [cytosol] <=> Cl- [extracellular space]. chlorideion transport out via diffusion, encoded by SANT_RS05160.
- H2O [cytosol] + ATP [cytosol] + Ala-Leu [extracellular space] => ADP [cytosol] + Phosphate [cytosol] + H+ [cytosol] + Ala-Leu [cytosol]. oligopeptide-transporting ATPase (EC 3.6.3.23, 3.A.1.5.-), encoded by (SANT_RS20580 and SANT_RS22485 and SANT_RS09300 and SANT_RS11955) or (SANT_RS09290 and SANT_RS07070 and SANT_RS20730) or (SANT_RS03505 and SANT_RS09295 and SANT_RS11950) or (SANT_RS22465 and SANT_RS15805 and SANT_RS21670 and SANT_RS11925 and SANT_RS13670 and SANT_RS11930 and SANT_RS09810 and SANT_RS00810) or (SANT_RS03480 and SANT_RS20615 and SANT_RS03510 and SANT_RS21755 and SANT_RS20715 and SANT_RS09280).
- H2O [cytosol] + ATP [cytosol] + Nitrate [extracellular space] => ADP [cytosol] + Phosphate [cytosol] + H+ [cytosol] + Nitrate [cytosol]. nitrate-transporting ATPase (EC 3.6.3.26, 7.3.2.e), encoded by SANT_RS22240 and SANT_RS11580.
- H+ [extracellular space] + Nitrate [extracellular space] <=> H+ [cytosol] + Nitrate [cytosol]. nitrate transport in via proton symport, encoded by SANT_RS04060 and SANT_RS11650.
- H+ [extracellular space] + K+ [extracellular space] + Cd2+ [cytosol] <=> H+ [cytosol] + K+ [cytosol] + Cd2+ [extracellular space]. cadminum transport out via antiport, encoded by SANT_RS14055.
- H2O [cytosol] + ATP [cytosol] + L-Cysteate [extracellular space] => ADP [cytosol] + Phosphate [cytosol] + H+ [cytosol] + L-Cysteate [cytosol]. cysteate transport via ABC system, encoded by SANT_RS02660 and SANT_RS11655 and SANT_RS11660 and SANT_RS02665 and SANT_RS07975 and SANT_RS19685 and SANT_RS22245.
- H2O [cytosol] + ATP [cytosol] + gly-asp-L [extracellular space] => ADP [cytosol] + Phosphate [cytosol] + H+ [cytosol] + gly-asp-L [cytosol]. oligopeptide-transporting ATPase (EC 3.6.3.23), encoded by (SANT_RS22485 and SANT_RS20580 and SANT_RS09300 and SANT_RS11955) or (SANT_RS09290 and SANT_RS07070 and SANT_RS20730) or (SANT_RS03505 and SANT_RS09295 and SANT_RS11950) or (SANT_RS22465 and SANT_RS15805 and SANT_RS21670 and SANT_RS11925 and SANT_RS13670 and SANT_RS11930 and SANT_RS09810 and SANT_RS00810) or (SANT_RS03480 and SANT_RS20615 and SANT_RS03510 and SANT_RS21755 and SANT_RS20715 and SANT_RS09280).
- H2O [cytosol] + ATP [cytosol] + Fe(III)dicitrate [extracellular space] => ADP [cytosol] + Phosphate [cytosol] + H+ [cytosol] + Fe(III)dicitrate [cytosol]. Fe(III)dicitrate-ABC transport (EC 3.6.3.34, 7.2.2.r), encoded by SANT_RS07155.
- H2O [cytosol] + ATP [cytosol] + MOPS [extracellular space] => ADP [cytosol] + Phosphate [cytosol] + H+ [cytosol] + MOPS [cytosol]. MOPS transport via ABC system, encoded by SANT_RS02660 and SANT_RS11655 and SANT_RS11660 and SANT_RS02665 and SANT_RS07975 and SANT_RS19685 and SANT_RS22245.
- H+ [extracellular space] + HYXN [extracellular space] <=> H+ [cytosol] + HYXN [cytosol]. Hypoxanthine ion-coupled transport, encoded by SANT_RS07560 and SANT_RS02790.
- H2O [cytosol] + ATP [cytosol] + gly-pro-L [extracellular space] => ADP [cytosol] + Phosphate [cytosol] + H+ [cytosol] + gly-pro-L [cytosol]. Dipeptide transport via ABC system (gly-pro-L) (EC 3.A.1.5.-), encoded by (SANT_RS22485 and SANT_RS20580 and SANT_RS09300 and SANT_RS11955) or (SANT_RS09290 and SANT_RS07070 and SANT_RS20730) or (SANT_RS11950 and SANT_RS03505 and SANT_RS09295) or (SANT_RS22465 and SANT_RS15805 and SANT_RS21670 and SANT_RS11925 and SANT_RS13670 and SANT_RS11930 and SANT_RS09810 and SANT_RS00810) or (SANT_RS03480 and SANT_RS03510 and SANT_RS20615 and SANT_RS21755 and SANT_RS20715 and SANT_RS09280).
- Sulfate [extracellular space] + H+ [extracellular space] <=> Sulfate [cytosol] + H+ [cytosol]. sulfate transport in via proton symport (EC 2.A.53.-.-), encoded by SANT_RS05215.
- H2O [cytosol] + ATP [cytosol] + D-Ribose [cytosol] => ADP [cytosol] + Phosphate [cytosol] + H+ [cytosol] + D-Ribose [extracellular space]. D-ribose transport out via ABC system (EC 3.A.1.2.-), encoded by SANT_RS19035 and SANT_RS06270 and SANT_RS21490 and SANT_RS12210 and SANT_RS21495 and SANT_RS12215 and SANT_RS21505 and SANT_RS15870 and SANT_RS06280 and SANT_RS19040 and SANT_RS11745 and SANT_RS01045 and SANT_RS15865.
- H2O [cytosol] + ATP [cytosol] + Gly-Leu [extracellular space] => ADP [cytosol] + Phosphate [cytosol] + H+ [cytosol] + Gly-Leu [cytosol]. Gly-Leu ABC transporters (EC 3.A.1.5.-), encoded by (SANT_RS20580 and SANT_RS09300 and SANT_RS22485 and SANT_RS11955) or (SANT_RS09290 and SANT_RS07070 and SANT_RS20730) or (SANT_RS11950 and SANT_RS09295 and SANT_RS03505) or (SANT_RS22465 and SANT_RS15805 and SANT_RS21670 and SANT_RS11925 and SANT_RS11930 and SANT_RS13670 and SANT_RS09810 and SANT_RS00810) or (SANT_RS03480 and SANT_RS20615 and SANT_RS03510 and SANT_RS21755 and SANT_RS20715 and SANT_RS09280).
- H+ [extracellular space] + L-Tyrosine [extracellular space] <=> H+ [cytosol] + L-Tyrosine [cytosol]. TYRt6 (EC 2.A.3.1.-), encoded by SANT_RS17000.
- H2O [cytosol] + ATP [cytosol] + Mn2+ [extracellular space] => ADP [cytosol] + Phosphate [cytosol] + Mn2+ [cytosol] + H+ [cytosol]. ABC-type manganese permease complex (EC 3.6.3.35, 3.A.1.15.-, 7.2.2.c), encoded by SANT_RS22410 and SANT_RS22415 and SANT_RS12400 and SANT_RS12405 and SANT_RS12395 and SANT_RS19005 and SANT_RS18995 and SANT_RS22420 and SANT_RS22425 and SANT_RS12390.
- O2 [extracellular space] <=> O2 [cytosol]. O2 transport via diffusion, no gene assigned.
- H2O [cytosol] + ATP [cytosol] + Vitamin B12 [extracellular space] => ADP [cytosol] + Phosphate [cytosol] + H+ [cytosol] + Vitamin B12 [cytosol]. Vitamin ABC transport, encoded by SANT_RS10500 and SANT_RS16755 and SANT_RS10510.
- H2O [cytosol] + ATP [cytosol] + gly-glu-L [extracellular space] => ADP [cytosol] + Phosphate [cytosol] + H+ [cytosol] + gly-glu-L [cytosol]. Dipeptide transport via ABC system (gly-glu), encoded by (SANT_RS20580 and SANT_RS09300 and SANT_RS22485 and SANT_RS11955) or (SANT_RS09290 and SANT_RS07070 and SANT_RS20730) or (SANT_RS11950 and SANT_RS09295 and SANT_RS03505) or (SANT_RS22465 and SANT_RS15805 and SANT_RS21670 and SANT_RS11925 and SANT_RS11930 and SANT_RS13670 and SANT_RS09810 and SANT_RS00810) or (SANT_RS03480 and SANT_RS20615 and SANT_RS03510 and SANT_RS21755 and SANT_RS20715 and SANT_RS09280).
- H+ [extracellular space] + L-Valine [extracellular space] <=> H+ [cytosol] + L-Valine [cytosol]. L-valine transport in via proton symport, encoded by SANT_RS15500.
- H2O [cytosol] + ATP [cytosol] + Ala-Gln [extracellular space] => ADP [cytosol] + Phosphate [cytosol] + H+ [cytosol] + Ala-Gln [cytosol]. oligopeptide-transporting ATPase (EC 3.6.3.23, 3.A.1.5.-), encoded by (SANT_RS20580 and SANT_RS09300 and SANT_RS22485 and SANT_RS11955) or (SANT_RS09290 and SANT_RS07070 and SANT_RS20730) or (SANT_RS11950 and SANT_RS03505 and SANT_RS09295) or (SANT_RS22465 and SANT_RS15805 and SANT_RS21670 and SANT_RS11925 and SANT_RS13670 and SANT_RS11930 and SANT_RS09810 and SANT_RS00810) or (SANT_RS03480 and SANT_RS20615 and SANT_RS03510 and SANT_RS21755 and SANT_RS20715 and SANT_RS09280).
- H+ [extracellular space] + Uracil [extracellular space] <=> H+ [cytosol] + Uracil [cytosol]. Uracil permease (EC 2.A.40.-.-), encoded by (SANT_RS00955 and SANT_RS09835 and SANT_RS00840 and SANT_RS09970) or SANT_RS06050.
- H2O [cytosol] + ATP [cytosol] + met-L-ala-L [extracellular space] => ADP [cytosol] + Phosphate [cytosol] + H+ [cytosol] + met-L-ala-L [cytosol]. Dipeptide transport via ABC system (met-ala) (EC 3.A.1.5.-), encoded by (SANT_RS22485 and SANT_RS20580 and SANT_RS09300 and SANT_RS11955) or (SANT_RS09290 and SANT_RS07070 and SANT_RS20730) or (SANT_RS03505 and SANT_RS09295 and SANT_RS11950) or (SANT_RS22465 and SANT_RS15805 and SANT_RS21670 and SANT_RS11925 and SANT_RS13670 and SANT_RS11930 and SANT_RS09810 and SANT_RS00810) or (SANT_RS03480 and SANT_RS20615 and SANT_RS03510 and SANT_RS21755 and SANT_RS20715 and SANT_RS09280).
- H2O [cytosol] + ATP [cytosol] + gly-asn-L [extracellular space] => ADP [cytosol] + Phosphate [cytosol] + H+ [cytosol] + gly-asn-L [cytosol]. Dipeptide transport via ABC system (gly-asn) (EC 3.A.1.5.-), encoded by (SANT_RS20580 and SANT_RS09300 and SANT_RS22485 and SANT_RS11955) or (SANT_RS09290 and SANT_RS07070 and SANT_RS20730) or (SANT_RS11950 and SANT_RS09295 and SANT_RS03505) or (SANT_RS22465 and SANT_RS15805 and SANT_RS21670 and SANT_RS11925 and SANT_RS11930 and SANT_RS13670 and SANT_RS09810 and SANT_RS00810) or (SANT_RS03480 and SANT_RS20615 and SANT_RS03510 and SANT_RS21755 and SANT_RS20715 and SANT_RS09280).
- H2O [cytosol] + ATP [cytosol] + Ala-His [extracellular space] => ADP [cytosol] + Phosphate [cytosol] + H+ [cytosol] + Ala-His [cytosol]. oligopeptide-transporting ATPase (EC 3.6.3.23, 3.A.1.5.-), encoded by (SANT_RS20580 and SANT_RS22485 and SANT_RS09300 and SANT_RS11955) or (SANT_RS09290 and SANT_RS07070 and SANT_RS20730) or (SANT_RS11950 and SANT_RS09295 and SANT_RS03505) or (SANT_RS22465 and SANT_RS15805 and SANT_RS21670 and SANT_RS11925 and SANT_RS13670 and SANT_RS11930 and SANT_RS09810 and SANT_RS00810) or (SANT_RS03480 and SANT_RS03510 and SANT_RS20615 and SANT_RS21755 and SANT_RS20715 and SANT_RS09280).
- L-Phenylalanine [extracellular space] + H+ [extracellular space] <=> L-Phenylalanine [cytosol] + H+ [cytosol]. PHEt6 (EC 2.A.3.1.-), encoded by SANT_RS17000.
- CO2 [extracellular space] <=> CO2 [cytosol]. CO2 transporter via diffusion, no gene assigned.
- 4-Hydroxy-benzylalcohol [cytosol] => 4-Hydroxy-benzylalcohol [extracellular space]. transport of 4-hydroxybenzyl alcohol [extraorganism-cytosol](passive), no gene assigned.
- H2O [cytosol] + ATP [cytosol] + Cu2+ [extracellular space] => ADP [cytosol] + Phosphate [cytosol] + Cu2+ [cytosol] + H+ [cytosol]. Copper transport via ABC system, encoded by SANT_RS05050.
- H2O [cytosol] + ATP [cytosol] + Cu2+ [cytosol] => ADP [cytosol] + Phosphate [cytosol] + Cu2+ [extracellular space] + H+ [cytosol]. Copper-transporting ATPase (EC 3.6.3.-, 3.6.3.4, 3.A.3.-.-), encoded by SANT_RS05050.
- H2O [cytosol] + ATP [cytosol] + Mg [extracellular space] => ADP [cytosol] + Phosphate [cytosol] + H+ [cytosol] + Mg [cytosol]. Mg2+-importing ATPase (EC 3.6.3.2, 7.2.2.m), no gene assigned.
- Mg [cytosol] <=> Mg [extracellular space]. magnesium transport in/out via permease (no H+) (EC 1.A.35.-.-), encoded by SANT_RS01695 and SANT_RS09650.
- L-Proline [cytosol] <=> L-Proline [extracellular space]. EX_pro_L_e, encoded by SANT_RS17370 and SANT_RS12470 and SANT_RS00145 and SANT_RS03400.
- H+ [extracellular space] + L-Proline [extracellular space] <=> H+ [cytosol] + L-Proline [cytosol]. L-proline transport in via proton symport, encoded by SANT_RS17370 and SANT_RS12470 and SANT_RS00145 and SANT_RS03400.

Genes: SANT_RS21955, SANT_RS11915, SANT_RS04630, SANT_RS21660, SANT_RS21665, SANT_RS04635, SANT_RS05050, SANT_RS11595, SANT_RS17385, SANT_RS20580, SANT_RS09300, SANT_RS22485, SANT_RS11955, SANT_RS09290, SANT_RS07070, SANT_RS20730, SANT_RS11950, SANT_RS09295, SANT_RS03505, SANT_RS22465, SANT_RS15805, SANT_RS21670, SANT_RS11925, SANT_RS13670, SANT_RS11930, SANT_RS09810, SANT_RS00810, SANT_RS03480, SANT_RS20615, SANT_RS03510, SANT_RS21755, SANT_RS20715, SANT_RS09280, SANT_RS01010, SANT_RS06235, SANT_RS00270, SANT_RS15500, SANT_RS15260, SANT_RS01985, SANT_RS02660, SANT_RS11655, SANT_RS11660, SANT_RS02665, SANT_RS07975, SANT_RS19685, SANT_RS22245, SANT_RS19230, SANT_RS15340, SANT_RS15350, SANT_RS15355, SANT_RS15345, SANT_RS14125, SANT_RS14130, SANT_RS14170, SANT_RS13495, SANT_RS13635, SANT_RS09930, SANT_RS16780, SANT_RS16790, SANT_RS16785, SANT_RS19620, SANT_RS20775, SANT_RS00955, SANT_RS09835, SANT_RS00840, SANT_RS09970, SANT_RS07155, SANT_RS12040, SANT_RS10500, SANT_RS16755, SANT_RS10510, SANT_RS21205, SANT_RS00430, SANT_RS08180, SANT_RS00170, SANT_RS11295, SANT_RS17225, SANT_RS19035, SANT_RS06270, SANT_RS21490, SANT_RS12210, SANT_RS21495, SANT_RS12215, SANT_RS21505, SANT_RS15870, SANT_RS06280, SANT_RS19040, SANT_RS11745, SANT_RS01045, SANT_RS15865, SANT_RS00150, SANT_RS14055, SANT_RS17000, SANT_RS17370, SANT_RS12470, SANT_RS00145, SANT_RS03400, SANT_RS17355, SANT_RS16730, SANT_RS11505, SANT_RS10875, SANT_RS16700, SANT_RS01695, SANT_RS09650, SANT_RS05160, SANT_RS22240, SANT_RS11580, SANT_RS04060, SANT_RS11650, SANT_RS07560, SANT_RS02790, SANT_RS05215, SANT_RS22410, SANT_RS22415, SANT_RS12400, SANT_RS12405, SANT_RS12395, SANT_RS19005, SANT_RS18995, SANT_RS22420, SANT_RS22425, SANT_RS12390, SANT_RS06050